A KEGG organism pathway
Organism: Azospirillum sp. TSA2s (Prokaryotes > Bacteria > Alphaproteobacteria > Azospirillum)
Genes are placed on KEGG's reference pathway by orthology. The organism may not use every step.
Only part of this genome's gene assignments is listed here.

Reaction sequence 1 (genes listed for only part of it):
Step 1: L-Glutamate => L-Glutamyl-tRNA(Glu). Reaction R05578.
Step 2: L-Glutamyl-tRNA(Glu) => (S)-4-Amino-5-oxopentanoate. Reaction R04109.
Step 3: (S)-4-Amino-5-oxopentanoate => 5-Aminolevulinate. 5-Aminolevulinate <=> (S)-4-Amino-5-oxopentanoate (R02272, EC 5.4.3.8). Catalysed by glutamate-1-semialdehyde 2,1-aminomutase: E6C67_11775.
Step 4: 5-Aminolevulinate => Porphobilinogen. 2 5-Aminolevulinate <=> Porphobilinogen + 2 H2O (R00036, EC 4.2.1.24). Catalysed by porphobilinogen synthase: hemB (E6C67_33915).
Step 5: Porphobilinogen => Hydroxymethylbilane. 4 Porphobilinogen + H2O <=> Hydroxymethylbilane + 4 Ammonia (R00084, EC 2.5.1.61). Catalysed by hydroxymethylbilane synthase: hemC (E6C67_29650).
Step 6: Hydroxymethylbilane => Uroporphyrinogen III. Reaction R03165.
Step 7: Uroporphyrinogen III => Coproporphyrinogen III. Reaction R03197.
Step 8: Coproporphyrinogen III => Protoporphyrinogen IX. Coproporphyrinogen III + Oxygen <=> Protoporphyrinogen IX + 2 CO2 + 2 H2O (R03220, EC 1.3.3.3). Catalysed by coproporphyrinogen III oxidase: hemF (E6C67_14625). Alternatively: Coproporphyrinogen III + 2 S-Adenosyl-L-methionine <=> Protoporphyrinogen IX + 2 CO2 + 2 L-Methionine + 2 5'-Deoxyadenosine (R06895, EC 1.3.98.3). Catalysed by oxygen-independent coproporphyrinogen III oxidase: hemN (E6C67_26400).
Step 9: Protoporphyrinogen IX => Protoporphyrin. Reaction R03222 or R09489 or R12605.
Step 10: Protoporphyrin => Heme. Protoporphyrin + Fe2+ <=> Heme + 2 H+ (R00310, EC 4.98.1.1). Catalysed by protoporphyrin/coproporphyrin ferrochelatase: hemH (E6C67_27680).

Reaction sequence 2 (genes listed for only part of it):
Step 1: Cob(II)yrinate a,c diamide => Adenosyl cobyrinate a,c diamide. 2 ATP + 2 Cob(II)yrinate a,c diamide + [Reduced NADPH---hemoprotein reductase] <=> 2 Triphosphate + 2 Adenosyl cobyrinate a,c diamide + [Oxidized NADPH---hemoprotein reductase] (R12184, EC 2.5.1.17). Catalysed by cob(I)alamin adenosyltransferase: cobO (E6C67_33370).
Step 2: Adenosyl cobyrinate a,c diamide => Adenosyl cobyrinate hexaamide. Reaction R05225.
Step 3: Adenosyl cobyrinate hexaamide => Adenosyl cobinamide. Reaction R07302.
Step 4: Adenosyl cobinamide => Adenosyl cobinamide phosphate. Adenosyl cobinamide + ATP <=> Adenosyl cobinamide phosphate + ADP (R05221, EC 2.7.1.156). Catalysed by adenosylcobinamide kinase / adenosylcobinamide-phosphate guanylyltransferase: cobU (E6C67_33365). Alternatively: Adenosyl cobinamide + GTP <=> Adenosyl cobinamide phosphate + GDP (R06558, EC 2.7.1.156). Catalysed by adenosylcobinamide kinase / adenosylcobinamide-phosphate guanylyltransferase: cobU.
Step 5: Adenosyl cobinamide phosphate => Adenosine-GDP-cobinamide. Adenosyl cobinamide phosphate + GTP <=> Adenosine-GDP-cobinamide + Diphosphate (R05222, EC 2.7.7.62). Catalysed by adenosylcobinamide kinase / adenosylcobinamide-phosphate guanylyltransferase: cobU.
Step 6: New starting compound: Dimethylbenzimidazole => N1-(5-Phospho-alpha-D-ribosyl)-5,6-dimethylbenzimidazole. Nicotinate D-ribonucleotide + Dimethylbenzimidazole <=> Nicotinate + N1-(5-Phospho-alpha-D-ribosyl)-5,6-dimethylbenzimidazole + H+ (R04148, EC 2.4.2.21). Catalysed by nicotinate-nucleotide--dimethylbenzimidazole phosphoribosyltransferase: cobT (E6C67_30120).
Step 7: N1-(5-Phospho-alpha-D-ribosyl)-5,6-dimethylbenzimidazole => alpha-Ribazole. Reaction R04594.
Step 8: Adenosine-GDP-cobinamide + alpha-Ribazole => Cobamide coenzyme. Cobamide coenzyme + GMP <=> Adenosine-GDP-cobinamide + alpha-Ribazole (R05223, EC 2.7.8.26). Catalysed by adenosylcobinamide-GDP ribazoletransferase: cobS (E6C67_25290).

Further reactions:
  Uroporphyrinogen III => Precorrin 2. 2 S-Adenosyl-L-methionine + Uroporphyrinogen III <=> 2 S-Adenosyl-L-homocysteine + Precorrin 2 (R03194, EC 2.1.1.107). Catalysed by uroporphyrin-III C-methyltransferase: cobA (E6C67_01800), cobA (E6C67_09845).
  Cobalt-factor III => Cobalt-precorrin 4. S-Adenosyl-L-methionine + Cobalt-factor III + Reduced acceptor <=> S-Adenosyl-L-homocysteine + Cobalt-precorrin 4 + Acceptor (R11580, EC 2.1.1.272). Catalysed by precorrin-3B C17-methyltransferase / cobalt-factor III methyltransferase: cobJ (E6C67_01770).
  Cobalt-precorrin 4 => Cobalt-precorrin 5A. Cobalt-precorrin 4 + S-Adenosyl-L-methionine <=> Cobalt-precorrin 5A + S-Adenosyl-L-homocysteine (R05810, EC 2.1.1.271). Catalysed by precorrin-4/cobalt-precorrin-4 C11-methyltransferase: cobM (E6C67_01790).
  Cobalt-dihydro-precorrin 6 => Cobalt-precorrin 7. Cobalt-dihydro-precorrin 6 + S-Adenosyl-L-methionine <=> Cobalt-precorrin 7 + S-Adenosyl-L-homocysteine + CO2 (R07774, EC 2.1.1.196). Catalysed by precorrin-6B C5,15-methyltransferase / cobalt-precorrin-6B C5,C15-methyltransferase: cbiE (E6C67_01780).
  Cobalt-precorrin 7 => Cobalt-precorrin 8. Cobalt-precorrin 7 + S-Adenosyl-L-methionine <=> Cobalt-precorrin 8 + S-Adenosyl-L-homocysteine (R07775, EC 2.1.1.289). Catalysed by precorrin-6B C5,15-methyltransferase / cobalt-precorrin-6B C5,C15-methyltransferase: cbiE.
  Precorrin 3A => Precorrin 3B. Precorrin 3A + Oxygen + NADH + H+ <=> Precorrin 3B + NAD+ + H2O (R05217, EC 1.14.13.83). Catalysed by precorrin-3B synthase: cobG (E6C67_01755).
  Precorrin 3B => Precorrin 4. S-Adenosyl-L-methionine + Precorrin 3B <=> S-Adenosyl-L-homocysteine + Precorrin 4 (R05180, EC 2.1.1.131). Catalysed by precorrin-3B C17-methyltransferase / cobalt-factor III methyltransferase: cobJ.
  Precorrin 4 => Precorrin 5. S-Adenosyl-L-methionine + Precorrin 4 <=> S-Adenosyl-L-homocysteine + Precorrin 5 (R05181, EC 2.1.1.133). Catalysed by precorrin-4/cobalt-precorrin-4 C11-methyltransferase: cobM.
  Precorrin 6Y => Precorrin 8X. 2 S-Adenosyl-L-methionine + Precorrin 6Y <=> 2 S-Adenosyl-L-homocysteine + Precorrin 8X + CO2 (R05149, EC 2.1.1.132). Catalysed by precorrin-6B C5,15-methyltransferase / cobalt-precorrin-6B C5,C15-methyltransferase: cbiE.
  Hydrogenobyrinate a,c diamide => Cob(II)yrinate a,c diamide. Hydrogenobyrinate a,c diamide + Cobalt ion + ATP + H2O <=> Cob(II)yrinate a,c diamide + Orthophosphate + ADP + H+ (R05227, EC 6.6.1.2). Catalysed by cobaltochelatase CobN: cobN (E6C67_01750); cobaltochelatase CobT: cobT (E6C67_28050).
  Coproporphyrin III => Fe-coproporphyrin III. Fe-coproporphyrin III + 2 H+ <=> Coproporphyrin III + Fe2+ (R11329, EC 4.99.1.9). Catalysed by protoporphyrin/coproporphyrin ferrochelatase: hemH.
  Glycine => 5-Aminolevulinate. Succinyl-CoA + Glycine <=> 5-Aminolevulinate + CoA + CO2 (R00830, EC 2.3.1.37). Catalysed by 5-aminolevulinate synthase: hemA (E6C67_29265).
  Cob(I)yrinate a,c diamide => Adenosyl cobyrinate a,c diamide. Cob(I)yrinate a,c diamide + ATP <=> Adenosyl cobyrinate a,c diamide + Triphosphate (R05220, EC 2.5.1.17). Catalysed by cob(I)alamin adenosyltransferase: cobO.
  Fe2+ => Fe3+. Oxygen + 4 Fe2+ + 4 H+ <=> 4 Fe3+ + 2 H2O (R00078, EC 1.16.3.1). Catalysed by bacterioferritin: bfr (E6C67_25230), bfr (E6C67_25235).
  Cob(I)alamin => Cobamide coenzyme. ATP + Cob(I)alamin <=> Triphosphate + Cobamide coenzyme (R01492, EC 2.5.1.17). Catalysed by cob(I)alamin adenosyltransferase: cobO.
  Cobinamide => Adenosyl cobinamide. ATP + Cobinamide <=> Triphosphate + Adenosyl cobinamide (R07268, EC 2.5.1.17). Catalysed by cob(I)alamin adenosyltransferase: cobO.

The pathway described above: Porphyrin metabolism - Azospirillum sp. TSA2s
KEGG pathway azp00860
Class: Metabolism > Metabolism of cofactors and vitamins

Modules complete in this genome:
  Heme biosynthesis, plants and bacteria, glutamate => heme (M00121)
  Cobalamin biosynthesis, cobyrinate a,c-diamide => cobalamin (M00122)
